One subsystem of ECOR50_model (tsuruubi/ECORMA), a genome-scale metabolic model of an organism or community that the file does not name: 23 reactions and 26 genes.
The model file names no subsystems; reactions are grouped by the subsystem or pathway that their identifiers have in BiGG, VMH, KEGG or MetaCyc, so a group may be only a fragment of its pathway.

- D-Erythrose 4-phosphate + H2O + Phosphoenolpyruvate → 2-Dehydro-3-deoxy-D-arabino-heptonate 7-phosphate + Phosphate in the cytosol. 3-deoxy-D-arabino-heptulosonate 7-phosphate synthetase (EC 2.5.1.54), encoded by ECOR50_cds_0248 or ECOR50_cds_2662 or ECOR50_cds_4519.
- 2-Dehydro-3-deoxy-D-arabino-heptonate 7-phosphate → 3-Dehydroquinate + Phosphate in the cytosol. 3-dehydroquinate synthase (EC 4.2.3.4), encoded by ECOR50_cds_1219.
- 3-Dehydroquinate → 3-Dehydroshikimate + H2O in the cytosol. 3-dehydroquinate dehydratase, irreversible (EC 4.2.1.10), encoded by ECOR50_cds_0260 or ECOR50_cds_4510.
- 3-Dehydroshikimate + H+ + NADPH ⇌ NADP+ + Shikimate in the cytosol. Shikimate dehydrogenase (EC 1.1.1.25, 1.1.1.282), encoded by ECOR50_cds_0261 or ECOR50_cds_4400.
- ATP + Shikimate → ADP + H+ + Shikimate 5-phosphate in the cytosol. Shikimate kinase (EC 2.7.1.71), encoded by ECOR50_cds_1220 or ECOR50_cds_4563.
- Phosphoenolpyruvate + Shikimate 5-phosphate ⇌ 5-O-(1-Carboxyvinyl)-3-phosphoshikimate + Phosphate in the cytosol. 3-phosphoshikimate 1-carboxyvinyltransferase (EC 2.5.1.19), encoded by ECOR50_cds_1660.
- 5-O-(1-Carboxyvinyl)-3-phosphoshikimate → Chorismate + Phosphate in the cytosol. Chorismate synthase (EC 4.2.3.5), encoded by ECOR50_cds_0456.
- Chorismate + L-Glutamine → Anthranilate + L-Glutamate + H+ + Pyruvate in the cytosol. Anthranilate synthase (EC 4.1.3.27), encoded by ECOR50_cds_2710 or ECOR50_cds_4740 or (ECOR50_cds_4739 and ECOR50_cds_4740).
- Anthranilate + 5-Phospho-alpha-D-ribose 1-diphosphate → Diphosphate + N-(5-Phospho-D-ribosyl)anthranilate in the cytosol. Anthranilate phosphoribosyltransferase (EC 2.4.2.18), encoded by ECOR50_cds_2710 or ECOR50_cds_4740.
- N-(5-Phospho-D-ribosyl)anthranilate → 1-(2-Carboxyphenylamino)-1-deoxy-D-ribulose 5-phosphate in the cytosol. Phosphoribosylanthranilate isomerase (irreversible) (EC 5.3.1.24), encoded by ECOR50_cds_4741.
- 1-(2-Carboxyphenylamino)-1-deoxy-D-ribulose 5-phosphate + H+ → C'-(3-Indolyl)-glycerol 3-phosphate + CO2 + H2O in the cytosol. Indole-3-glycerol-phosphate synthase (EC 4.1.1.48), encoded by ECOR50_cds_4741.
- C'-(3-Indolyl)-glycerol 3-phosphate + L-Serine → Glyceraldehyde 3-phosphate + H2O + L-Tryptophan in the cytosol. Tryptophan synthase (indoleglycerol phosphate) (EC 4.2.1.20), encoded by ECOR50_cds_4742 or (ECOR50_cds_4742 and ECOR50_cds_4743).
- H2O + L-Tryptophan ⇌ Indole + Ammonium + Pyruvate in the cytosol. Tryptophanase (L-tryptophan) (EC 4.1.99.1), encoded by ECOR50_cds_2908.
- Indole + L-Serine → H2O + L-Tryptophan in the cytosol. Tryptophan synthase (indole) (EC 4.2.1.122, 4.2.1.20), encoded by ECOR50_cds_4742 or (ECOR50_cds_4742 and ECOR50_cds_4743).
- C'-(3-Indolyl)-glycerol 3-phosphate → Glyceraldehyde 3-phosphate + Indole in the cytosol. Tryptophan synthase (indoleglycerol phosphate) (EC 4.1.2.8, 4.2.1.20), encoded by ECOR50_cds_4742 or (ECOR50_cds_4742 and ECOR50_cds_4743).
- 2-Oxoglutarate + L-Phenylalanine ⇌ L-Glutamate + Phenylpyruvate in the cytosol. Phenylalanine transaminase (EC 2.6.1.1, 2.6.1.5, 2.6.1.57, 2.6.1.9), encoded by ECOR50_cds_1399 or ECOR50_cds_1680 or ECOR50_cds_3597 or ECOR50_cds_3917.
- 2-Oxoglutarate + L-Tyrosine ⇌ 3-(4-Hydroxyphenyl)pyruvate + L-Glutamate in the cytosol. Tyrosine transaminase (EC 2.6.1.1, 2.6.1.5, 2.6.1.57, 2.6.1.9), encoded by ECOR50_cds_1399 or ECOR50_cds_1680 or ECOR50_cds_3597 or ECOR50_cds_3917.
- Chorismate → Prephenate in the cytosol. Chorismate mutase (EC 5.4.99.5), encoded by ECOR50_cds_4517 or ECOR50_cds_4518.
- NAD+ + Prephenate → 3-(4-Hydroxyphenyl)pyruvate + CO2 + NADH in the cytosol. Prephenate dehydrogenase (EC 1.3.1.12), encoded by ECOR50_cds_4518.
- H+ + Prephenate → CO2 + H2O + Phenylpyruvate in the cytosol. Prephenate dehydratase (EC 4.2.1.51, 4.2.1.91), encoded by ECOR50_cds_4517.
- NAD+ + Quinate → 3-Dehydroquinate + H+ + NADH in the cytosol. Quinate dehydrogenase (EC 1.1.1.24, 1.1.1.282), encoded by ECOR50_cds_0261.
- NADP+ + Quinate → 3-Dehydroquinate + H+ + NADPH in the cytosol. Quinate dehydrogenase (NADP), encoded by ECOR50_cds_0261.
- H2O + Phosphotyrosine → Phosphate + L-Tyrosine in the periplasm. Phospho-L-tyrosine phosphatase (periplasmic), encoded by ECOR50_cds_3915.

Genes: ECOR50_cds_2710, ECOR50_cds_4740, ECOR50_cds_4739, ECOR50_cds_4517, ECOR50_cds_4518, ECOR50_cds_0456, ECOR50_cds_0248, ECOR50_cds_2662, ECOR50_cds_4519, ECOR50_cds_1219, ECOR50_cds_0260, ECOR50_cds_4510, ECOR50_cds_4741, ECOR50_cds_1399, ECOR50_cds_1680, ECOR50_cds_3597, ECOR50_cds_3917, ECOR50_cds_1660, ECOR50_cds_0261, ECOR50_cds_4400, ECOR50_cds_1220, ECOR50_cds_4563, ECOR50_cds_2908, ECOR50_cds_4742, ECOR50_cds_4743, ECOR50_cds_3915

Subsystem: Tyrosine, Tryptophan, and Phenylalanine Metabolism